Cardiolipin Biosynthesis CL(18:1(11Z)/16:1(9Z)/20:4(5Z,8Z,11Z,14Z)/18:1(9Z)) (SMP0028482, PW029359)

Organism: Homo sapiens
Category: Metabolic

Summary:
Cardiolipin (CL) is an important component of the inner mitochondrial membrane where it constitutes about 20% of the total lipid composition. It is essential for the optimal function of numerous enzymes that are involved in mitochondrial energy metabolism. (Wikipedia) Cardiolipin biosynthesis occurs mainly in the mitochondria, but there also exists an alternative synthesis route for CDP-diacylglycerol that takes place in the endoplasmic reticulum. This second route may supplement this pathway. All membrane-localized enzymes are coloured dark green in the image. First, dihydroxyacetone phosphate (or glycerone phosphate) from glycolysis is used by the cytosolic enzyme glycerol-3-phosphate dehydrogenase [NAD(+)] to synthesize sn-glycerol 3-phosphate. Second, the mitochondrial outer membrane enzyme glycerol-3-phosphate acyltransferase esterifies an acyl-group to the sn-1 position of sn-glycerol 3-phosphate to form 1-acyl-sn-glycerol 3-phosphate (lysophosphatidic acid or LPA). Third, the enzyme 1-acyl-sn-glycerol-3-phosphate acyltransferase converts LPA into phosphatidic acid (PA or 1,2-diacyl-sn-glycerol 3-phosphate) by esterifying an acyl-group to the sn-2 position of the glycerol backbone. PA is then transferred to the inner mitochondrial membrane to continue cardiolipin synthesis. Fourth, magnesium-dependent phosphatidate cytidylyltransferase catalyzes the conversion of PA into CDP-diacylglycerol. Fifth, CDP-diacylglycerol--glycerol-3-phosphate 3-phosphatidyltransferase synthesizes phosphatidylglycerophosphate (PGP). Sixth, phosphatidylglycerophosphatase and protein-tyrosine phosphatase dephosphorylates PGP to form phosphatidylglycerol (PG). Last, cardiolipin synthase catalyzes the synthesis of cardiolipin by transferring a phosphatidyl group from a second CDP-diacylglycerol to PG. It requires a divalent metal cation cofactor.

Reactions and transport:
1. NADH + Dihydroxyacetone phosphate + Hydrogen Ion => NAD + Glycerol 3-phosphate; enzyme: Glycerol-3-phosphate dehydrogenase [NAD(+)], cytoplasmic (GPD1)
2. Glycerol 3-phosphate + cis-Vaccenoyl-CoA => Coenzyme A + LPA(18:1(11Z)/0:0); enzyme: Glycerol-3-phosphate acyltransferase 1, mitochondrial (GPAM)
3. Palmitoleyl-CoA + LPA(18:1(11Z)/0:0) => Coenzyme A + PA(18:1(11Z)/16:1(9Z)); enzyme: 1-acyl-sn-glycerol-3-phosphate acyltransferase epsilon (AGPAT5)
4. Cytidine triphosphate + PA(18:1(11Z)/16:1(9Z)) => CDP-DG(18:1(11Z)/16:1(9Z)) + Pyrophosphate; enzyme: Phosphatidate cytidylyltransferase 2 (CDS2); EC 2.7.7.41
5. CDP-DG(18:1(11Z)/16:1(9Z)) + Glycerol 3-phosphate => Cytidine monophosphate + PGP(18:1(11Z)/16:1(9Z)); enzyme: CDP-diacylglycerol--glycerol-3-phosphate 3-phosphatidyltransferase, mitochondrial (PGS1); EC 2.7.8.5
6. Water + PGP(18:1(11Z)/16:1(9Z)) => PG(18:1(11Z)/16:1(9Z)) + Phosphate; enzyme: Phosphatidylglycerophosphatase and protein-tyrosine phosphatase 1 (PTPMT1)
7. PG(18:1(11Z)/16:1(9Z)) + CDP-DG(20:4(5Z,8Z,11Z,14Z)/18:1(9Z)) => Cytidine monophosphate + CL(18:1(11Z)/16:1(9Z)/20:4(5Z,8Z,11Z,14Z)/18:1(9Z)); enzyme: Cardiolipin synthase (CRLS1)

Linked pathways:
Glycolysis via Dihydroxyacetone phosphate

Proteins:
Phosphatidate cytidylyltransferase 2 (CDS2, O95674); Cardiolipin synthase (CRLS1, Q9UJA2); CDP-diacylglycerol--glycerol-3-phosphate 3-phosphatidyltransferase, mitochondrial (PGS1, Q32NB8); Glycerol-3-phosphate acyltransferase 1, mitochondrial (GPAM, Q9HCL2); Glycerol-3-phosphate dehydrogenase [NAD(+)], cytoplasmic (GPD1, P21695); Phosphatidylglycerophosphatase and protein-tyrosine phosphatase 1 (PTPMT1, Q8WUK0); 1-acyl-sn-glycerol-3-phosphate acyltransferase epsilon (AGPAT5, Q9NUQ2)

Metabolites:
CDP-DG(18:1(11Z)/16:1(9Z)); CDP-DG(20:4(5Z,8Z,11Z,14Z)/18:1(9Z)); CL(18:1(11Z)/16:1(9Z)/20:4(5Z,8Z,11Z,14Z)/18:1(9Z)); Coenzyme A; Cytidine monophosphate; Cytidine triphosphate; Dihydroxyacetone phosphate; Glycerol 3-phosphate; Hydrogen Ion; LPA(18:1(11Z)/0:0); NAD; NADH; PA(18:1(11Z)/16:1(9Z)); PG(18:1(11Z)/16:1(9Z)); PGP(18:1(11Z)/16:1(9Z)); Palmitoleyl-CoA; Phosphate; Pyrophosphate; Water; cis-Vaccenoyl-CoA

References:
PMID 16678169, PMID 21173190, PMID 22409430, PMID 18238778, PMID 16460752, PMID 24549054, PMID 7772607, PMID 14702039, PMID 17974005